Pathway: Pantothenate and CoA biosynthesis - Hymenobacter sp. APR13
KEGG pathway hym00770
Organism: Hymenobacter sp. APR13 (Prokaryotes > Bacteria > Bacteroidota > Hymenobacter)
Derived from the reference map by orthology, which does not show that the pathway is active here.
Class: Metabolism > Metabolism of cofactors and vitamins

Coenzyme A biosynthesis, pantothenate => CoA (module M00120, complete in this genome):
1) Pantothenate => D-4'-Phosphopantothenate. ATP + Pantothenate <=> ADP + D-4'-Phosphopantothenate (R03018, EC 2.7.1.33). Catalysed by type III pantothenate kinase: N008_08115.
2) D-4'-Phosphopantothenate => (R)-4'-Phosphopantothenoyl-L-cysteine. CTP + D-4'-Phosphopantothenate + L-Cysteine <=> CMP + Diphosphate + (R)-4'-Phosphopantothenoyl-L-cysteine (R04231, EC 6.3.2.5). Catalysed by phosphopantothenoylcysteine decarboxylase / phosphopantothenate---cysteine ligase: N008_03700.
3) (R)-4'-Phosphopantothenoyl-L-cysteine => Pantetheine 4'-phosphate. (R)-4'-Phosphopantothenoyl-L-cysteine <=> Pantetheine 4'-phosphate + CO2 (R03269, EC 4.1.1.36). Catalysed by phosphopantothenoylcysteine decarboxylase: N008_03705; phosphopantothenoylcysteine decarboxylase / phosphopantothenate---cysteine ligase: N008_03700.
4) Pantetheine 4'-phosphate <=> Dephospho-CoA. ATP + Pantetheine 4'-phosphate <=> Diphosphate + Dephospho-CoA (R03035, EC 2.7.7.3). Catalysed by pantetheine-phosphate adenylyltransferase: N008_14870.
5) Dephospho-CoA => CoA. ATP + Dephospho-CoA <=> ADP + CoA (R00130, EC 2.7.1.24). Catalysed by dephospho-CoA kinase: N008_07700.

Pantothenate biosynthesis, valine/L-aspartate => pantothenate (module M00119, partly present):
1) L-Valine <=> 3-Methyl-2-oxobutanoic acid. L-Valine + 2-Oxoglutarate <=> 3-Methyl-2-oxobutanoic acid + L-Glutamate (R01214, EC 2.6.1.42). Catalysed by branched-chain amino acid aminotransferase: N008_13185.
2) 3-Methyl-2-oxobutanoic acid => 2-Dehydropantoate. 5,10-Methylenetetrahydrofolate + 3-Methyl-2-oxobutanoic acid + H2O <=> Tetrahydrofolate + 2-Dehydropantoate (R01226, EC 2.1.2.11). Catalysed by 3-methyl-2-oxobutanoate hydroxymethyltransferase: N008_12835.
3) 2-Dehydropantoate <=> (R)-Pantoate. Reaction R02472. No gene is listed for this step.
4) New starting compound: L-Aspartate => beta-Alanine. L-Aspartate <=> beta-Alanine + CO2 (R00489, EC 4.1.1.11). Catalysed by aspartate 1-decarboxylase: N008_07995.
5) (R)-Pantoate + beta-Alanine => Pantothenate. ATP + (R)-Pantoate + beta-Alanine <=> AMP + Diphosphate + Pantothenate (R02473, EC 6.3.2.1). Catalysed by pantoate--beta-alanine ligase: N008_08000.

Further reactions:
3-Aminopropanal => beta-Alanine. 3-Aminopropanal + NAD+ + H2O <=> beta-Alanine + NADH + H+ (R00904, EC 1.2.1.3). Catalysed by aldehyde dehydrogenase (NAD+): N008_10150.
Acyl-carrier protein => Pantetheine 4'-phosphate + Apo-[acyl-carrier protein]. Acyl-carrier protein + H2O <=> Pantetheine 4'-phosphate + Apo-[acyl-carrier protein] (R01623, EC 3.1.4.14). Catalysed by acyl carrier protein phosphodiesterase: N008_17130.
Pantetheine => Pantetheine 4'-phosphate. ATP + Pantetheine <=> ADP + Pantetheine 4'-phosphate (R02971, EC 2.7.1.33). Catalysed by type III pantothenate kinase: N008_08115.
N-((R)-Pantothenoyl)-L-cysteine => (R)-4'-Phosphopantothenoyl-L-cysteine. ATP + N-((R)-Pantothenoyl)-L-cysteine <=> ADP + (R)-4'-Phosphopantothenoyl-L-cysteine (R04391, EC 2.7.1.33). Catalysed by type III pantothenate kinase: N008_08115.

Other genes on the map:
N008_12905: hypothetical protein

Modules complete in this genome:
Coenzyme A biosynthesis, pantothenate => CoA (M00120)
